phosphatidylcholine biosynthesis IV in [Clostridium] innocuum
Subsystem of I46 (AGStecher/OMM12-Resource), a genome-scale metabolic model of [Clostridium] innocuum. It holds 3 reactions and 1 gene.

1. S-Adenosyl-L-methionine:ethanolamine-phosphate N-methyltransferase, EC 2.1.1.103
   S-Adenosyl-L-methionine + Phosphoethanolamine <=> H+ + S-Adenosyl-homocysteine + N-Methylethanolamine phosphate  (cytosol)
   Genes: QQR25017_1
   KEGG R02037; MetaNetX MNXR105345

2. S-Adenosyl-L-methionine:phosphodimethylethanolamine N-methyltransferase, EC 2.1.1.103
   H+ + S-Adenosyl-homocysteine + Phosphocholine => S-Adenosyl-L-methionine + Phosphodimethylethanolamine  (cytosol)
   Genes: QQR25017_1
   KEGG R06869; MetaNetX MNXR105386

3. S-Adenosyl-L-methionine:methylethanolamine phosphate N-methyltransferase, EC 2.1.1.103
   S-Adenosyl-L-methionine + N-Methylethanolamine phosphate => H+ + S-Adenosyl-homocysteine + Phosphodimethylethanolamine  (cytosol)
   Genes: QQR25017_1
   KEGG R06868; MetaNetX MNXR105385